Synechocystis sp. PCC 6803 (matthiaskoenig/cy3sbml): Sterol biosynthesis
Organism: Synechocystis sp. PCC 6803
6 reactions and 6 genes.

reaction | equation | compartment | EC | gene rule | PMID
1-deoxy-D-xylulose 5-phosphate synthase | Glyceraldehyde 3-phosphate + H+ + Pyruvate -> CO2 + 1-deoxy-D-xylulose 5-phosphate | cytosol | 2.2.1.7 | sll1945 | -
1-deoxy-D-xylulose reductoisomerase | 1-deoxy-D-xylulose 5-phosphate + H+ + NADPH -> 2-C-methyl-D-erythritol 4-phosphate + NADP+ | cytosol | 1.1.1.267 | sll0019 | -
2-C-methyl-D-erythritol 4-phosphate cytidylyltransferase | 2-C-methyl-D-erythritol 4-phosphate + CTP + H+ -> 4-(cytidine 5'-diphospho)-2-C-methyl-D-erythritol + Diphosphate | cytosol | 2.7.7.60 | slr0951 | -
Geranyltranstransferase | Geranyl diphosphate + Isopentenyl diphosphate -> Farnesyl diphosphate + Diphosphate | cytosol | 2.5.1.10 | pys | -
Farnesyltranstransferase | Farnesyl diphosphate + Isopentenyl diphosphate -> Geranylgeranyl diphosphate + Diphosphate | cytosol | 2.5.1.29 | crtE | -
Isopentenyl-diphosphate D-isomerase | Isopentenyl diphosphate <-> Dimethylallyl diphosphate | cytosol | 5.3.3.2 | sll1556 | -

Genes: sll0019, sll1945, crtE, pys, sll1556, slr0951